AGORA 1.03 Bordetella hinzii OH87 BAL007II: Vitamin B2 metabolism
Organism: Bordetella hinzii OH87 BAL007II
14 reactions and 13 genes.

- D-ribulose 5-phosphate(2-) -> 3,4-dihydroxy-2-butanone 4-phosphate + Formate + proton in the cytosol. 3,4-Dihydroxy-2-butanone-4-phosphate synthase (EC 4.1.99.12), encoded by (g.240068.CDS.659 or g.240068.CDS.1600) and g.240068.CDS.659.
- 4-(1-D-Ribitylamino)-5-aminouracil + 3,4-dihydroxy-2-butanone 4-phosphate -> 6,7-Dimethyl-8-(1-D-ribityl)lumazine + 2 Water + hydrogenphosphate in the cytosol. riboflavin synthase (EC 2.5.1.78, 2.5.1.9), encoded by g.240068.CDS.667.
- 2 6,7-Dimethyl-8-(1-D-ribityl)lumazine -> 4-(1-D-Ribitylamino)-5-aminouracil + Riboflavin in the cytosol. riboflavin synthase (EC 2.5.1.9), encoded by g.240068.CDS.3942.
- proton + Nicotinamide adenine dinucleotide - reduced + Riboflavin -> Nicotinamide adenine dinucleotide + Reduced riboflavin in the cytosol. flavin reductase (NAD) (EC 1.5.1.36, 1.5.1.41), encoded by g.240068.CDS.971.
- ATP + Riboflavin -> ADP + FMN + proton in the cytosol. Riboflavin Kinase (EC 2.7.1.26), encoded by g.240068.CDS.1246 and g.240068.CDS.1246.
- ATP + FMN + proton -> Flavin adenine dinucleotide oxidized + Diphosphate in the cytosol. FMN Adenylyltransferase (EC 2.7.7.2), encoded by g.240068.CDS.1246 and g.240068.CDS.1246.
- FMN + proton + Nicotinamide adenine dinucleotide - reduced -> Reduced FMN + Nicotinamide adenine dinucleotide in the cytosol. FMN reductase (EC 1.5.1.-, 1.5.1.36, 1.5.1.39), encoded by g.240068.CDS.1687.
- 4 Fe2+ + 4 proton + O2 -> 4 Fe3+ + 2 Water in the cytosol. Ferroxidase (EC 1.16.3.1), encoded by g.240068.CDS.548 or g.240068.CDS.2513.
- GTP + 3 Water -> 2,5-Diamino-6-hydroxy-4-(5-phosphoribosylamino)-pyrimidine + Formate + 2 proton + Diphosphate in the cytosol. GTP cyclohydrolase II, encoded by g.240068.CDS.659.
- 2,5-Diamino-6-hydroxy-4-(5-phosphoribosylamino)-pyrimidine + Water + proton -> 5-Amino-6-(5-phosphoribosylamino)uracil + Ammonium in the cytosol. diaminohydroxyphosphoribosylaminopyrimidine deaminase, encoded by g.240068.CDS.3092 and g.240068.CDS.3092.
- 5-Amino-6-(5-phosphoribosylamino)uracil + proton + Nicotinamide adenine dinucleotide phosphate - reduced -> 5-Amino-6-(5-phosphoribitylamino)uracil + Nicotinamide adenine dinucleotide phosphate in the cytosol. 5-amino-6-(5-phosphoribosylamino)uracil reductase (EC 1.1.1.193), encoded by g.240068.CDS.3092 or g.240068.CDS.3092.
- 5-Amino-6-(5-phosphoribitylamino)uracil + Water -> 4-(1-D-Ribitylamino)-5-aminouracil + hydrogenphosphate in the cytosol. pyrimidine phosphatase (EC 3.1.3.-, 3.1.3.104), encoded by unknown gene.
- ATP + GTP -> AMP + Guanosine 3-diphosphate 5-triphosphate + proton in the cytosol. GTP diphosphokinase (EC 2.7.6.5), encoded by g.240068.CDS.3794 or g.240068.CDS.1886.
- Water + NMN -> hydrogenphosphate + N-Ribosylnicotinamide in the cytosol. 5-Nucleotidase (dTMP) (EC 3.1.3.35, 3.1.3.5, 3.1.3.89), encoded by g.240068.CDS.3484.

Genes: g.240068.CDS.3092, g.240068.CDS.659, g.240068.CDS.1600, g.240068.CDS.548, g.240068.CDS.2513, g.240068.CDS.971, g.240068.CDS.1246, g.240068.CDS.1687, g.240068.CDS.3794, g.240068.CDS.1886, g.240068.CDS.3484, g.240068.CDS.667, g.240068.CDS.3942